One subsystem of EMBL GEMs Streptococcus salivarius NCTC 8618, a genome-scale metabolic model of Streptococcus salivarius NCTC 8618: 5 reactions and 6 genes.
The model file names no subsystems; reactions are grouped by the subsystem or pathway that their identifiers have in BiGG, VMH, KEGG or MetaCyc, so a group may be only a fragment of its pathway.

reaction | equation | compartment | EC | gene rule | PMID
Methylglyoxal synthase | Dihydroxyacetone phosphate -> Methylglyoxal + Phosphate | cytosol | 4.2.3.3 | none (spontaneous) | -
Aldose reductase (methylglyoxal) | H+ + Methylglyoxal + NADPH -> Acetol + NADP+ | cytosol | 1.1.1.- | WP_038675411.1 or WP_038676347.1 | -
D-Lactaldehyde:NAD+ 1-oxidoreductase | H+ + Methylglyoxal + NADH -> D-Lactaldehyde + NAD+ | cytosol | 1.1.1.79 | WP_021143902.1 | -
Lactoylglutathione lyase | Reduced glutathione + Methylglyoxal -> (R)-S-Lactoylglutathione | cytosol | 4.4.1.5 | WP_002884456.1 or WP_038676193.1 | -
Hydroxyacylglutathione hydrolase | H2O + (R)-S-Lactoylglutathione -> Reduced glutathione + H+ + D-Lactate | cytosol | 3.1.2.6 | WP_022496688.1 | -

Genes: WP_038675411.1, WP_038676347.1, WP_022496688.1, WP_021143902.1, WP_002884456.1, WP_038676193.1

Subsystem: Methylglyoxal Metabolism